Murein Recycling in an organism or community that the file does not name
Subsystem of SRR9205756.asm1 (Gibbons-Lab/2021_microbiome_course_data), a genome-scale metabolic model of an organism or community that the file does not name. It holds 35 reactions and 17 genes.
The model file names no subsystems; reactions are grouped by the subsystem or pathway that their identifiers have in BiGG, VMH, KEGG or MetaCyc, so a group may be only a fragment of its pathway.

1. D-alanine-D-alanine dipeptidase, EC 3.4.13.22
   D-Alanyl-D-alanine + H2O → 2 D-Alanine  (cytosol)
   Genes: k141_26_218

2. L-alanyl-gamma-glutamate epimerase, EC 5.1.1.20
   L-alanine-D-glutamate ⇌ L-alanine-L-glutamate  (cytosol)

3. L-alanyl-gamma-L-glutamate peptidase, EC 3.4.13.18
   L-alanine-L-glutamate + H2O → L-Alanine + L-Glutamate  (cytosol)
   Genes: k141_108_118 or k141_61_199

4. Murein D,D-endopeptidase (murein3px4p) (periplasm)
   H2O + Two disacharide linked murein units, tripeptide crosslinked tetrapeptide (A2pm->D-ala) (middle of chain) → Two linked disacharide tetrapeptide and tripeptide murein units (uncrosslinked, middle of chain)  (periplasm)
   Genes: k141_55_55 or k141_56_95 or k141_61_182

5. Murein lytic transglycosylase (murein4p3p) (periplasm)
   Two linked disacharide tetrapeptide and tripeptide murein units (uncrosslinked, middle of chain) → N-Acetyl-D-glucosamine(anhydrous)N-Acetylmuramyl-tripeptide + N-Acetyl-D-glucosamine(anhydrous)N-Acetylmuramyl-tetrapeptide  (periplasm)
   Genes: k141_53_50 or k141_61_185 or k141_7_9

6. N-Acetyl-D-glucosamine(anhydrous)N-Acetylmuramyl-tripeptide amidase (periplasm)
   N-Acetyl-D-glucosamine(anhydrous)N-Acetylmuramyl-tripeptide + H2O → L-alanine-D-glutamate-meso-2,6-diaminoheptanedioate + N-Acetyl-D-glucosamine(anhydrous)N-Acetylmuramic acid  (periplasm)
   Genes: k141_70_183

7. GlcNAc-anhMurNAc transport in via proton symport (periplasm)
   N-Acetyl-D-glucosamine(anhydrous)N-Acetylmuramic acid [periplasm] + H+ [periplasm] → N-Acetyl-D-glucosamine(anhydrous)N-Acetylmuramic acid [cytosol] + H+ [cytosol]
   Genes: k141_26_132

8. N-Acetyl-D-glucosamine(anhydrous)N-Acetylmuramyl beta -1,4-N-acetylglucosaminidase
   N-Acetyl-D-glucosamine(anhydrous)N-Acetylmuramic acid + H2O → N-Acetyl-D-glucosamine + 1,6-anhydrous-N-Acetylmuramate  (cytosol)
   Genes: k141_26_84 or k141_66_53

9. N-acetylglucosamine kinase, EC 2.7.1.59
   N-Acetyl-D-glucosamine + ATP → N-Acetyl-D-glucosamine 6-phosphate + ADP + H+  (cytosol)

10. 1,6-anhydrous-N-Acetylmuramate kinase
   1,6-anhydrous-N-Acetylmuramate + ATP + H2O → N-acetylmuramate 6-phosphate + ADP + H+  (cytosol)

11. GlcNAc-anhMurNAc tripeptide transport in via proton symport (periplasm)
   N-Acetyl-D-glucosamine(anhydrous)N-Acetylmuramyl-tripeptide [periplasm] + H+ [periplasm] → N-Acetyl-D-glucosamine(anhydrous)N-Acetylmuramyl-tripeptide [cytosol] + H+ [cytosol]
   Genes: k141_26_132

12. N-Acetyl-D-glucosamine(anhydrous)N-Acetylmuramyl-tripeptide amidase
   N-Acetyl-D-glucosamine(anhydrous)N-Acetylmuramyl-tripeptide + H2O → L-alanine-D-glutamate-meso-2,6-diaminoheptanedioate + N-Acetyl-D-glucosamine(anhydrous)N-Acetylmuramic acid  (cytosol)
   Genes: k141_70_183

13. UDP-N-acetylmuramate:L-alanyl-gamma-D-glutamyl-meso-diaminopimelate ligase
   L-alanine-D-glutamate-meso-2,6-diaminoheptanedioate + ATP + UDP-N-acetylmuramate → ADP + H+ + Phosphate + UDP-N-acetylmuramoyl-L-alanyl-D-gamma-glutamyl-meso-2,6-diaminopimelate  (cytosol)
   Genes: k141_90_105

14. N-Acetyl-D-glucosamine(anhydrous)N-Acetylmuramyl-tripeptide beta -1,4-N-acetylglucosaminidase
   N-Acetyl-D-glucosamine(anhydrous)N-Acetylmuramyl-tripeptide + H2O → N-Acetyl-D-glucosamine + 1,6-anhydrous-N-Acetylmuramyl-tripeptide  (cytosol)
   Genes: k141_26_84 or k141_66_53

15. Anhydrous-N-Acetylmuramyl-tripeptide amidase
   1,6-anhydrous-N-Acetylmuramyl-tripeptide + H2O → L-alanine-D-glutamate-meso-2,6-diaminoheptanedioate + 1,6-anhydrous-N-Acetylmuramate  (cytosol)
   Genes: k141_70_183

16. N-Acetyl-D-glucosamine(anhydrous)N-Acetylmuramyl-tetrapeptide amidase (periplasm)
   N-Acetyl-D-glucosamine(anhydrous)N-Acetylmuramyl-tetrapeptide + H2O → L-alanine-D-glutamate-meso-2,6-diaminoheptanedioate-D-alanine + N-Acetyl-D-glucosamine(anhydrous)N-Acetylmuramic acid  (periplasm)
   Genes: k141_70_183

17. Tetrapeptide L,D-carboxypeptidase (periplasm)
   L-alanine-D-glutamate-meso-2,6-diaminoheptanedioate-D-alanine + H2O → L-alanine-D-glutamate-meso-2,6-diaminoheptanedioate + D-Alanine  (periplasm)
   Genes: k141_55_55

18. N-Acetyl-D-glucosamine(anhydrous)N-Acetylmuramyl-tetrapeptide L,D-carboxypeptidase (periplasmic)
   N-Acetyl-D-glucosamine(anhydrous)N-Acetylmuramyl-tetrapeptide + H2O → D-Alanine + N-Acetyl-D-glucosamine(anhydrous)N-Acetylmuramyl-tripeptide  (periplasm)
   Genes: k141_55_55

19. GlcNAc-anhMurNAc tetrapeptide transport in via proton symport (periplasm)
   N-Acetyl-D-glucosamine(anhydrous)N-Acetylmuramyl-tetrapeptide [periplasm] + H+ [periplasm] → N-Acetyl-D-glucosamine(anhydrous)N-Acetylmuramyl-tetrapeptide [cytosol] + H+ [cytosol]
   Genes: k141_26_132

20. N-Acetyl-D-glucosamine(anhydrous)N-Acetylmuramyl-tetrapeptide amidase
   N-Acetyl-D-glucosamine(anhydrous)N-Acetylmuramyl-tetrapeptide + H2O → L-alanine-D-glutamate-meso-2,6-diaminoheptanedioate-D-alanine + N-Acetyl-D-glucosamine(anhydrous)N-Acetylmuramic acid  (cytosol)
   Genes: k141_70_183

21. Tetrapeptide L,D-carboxypeptidase
   L-alanine-D-glutamate-meso-2,6-diaminoheptanedioate-D-alanine + H2O → L-alanine-D-glutamate-meso-2,6-diaminoheptanedioate + D-Alanine  (cytosol)
   Genes: k141_74_74

22. UDP-N-acetylmuramate:L-alanyl-gamma-D-glutamyl-meso-diaminopimelate-D-alanine ligase
   L-alanine-D-glutamate-meso-2,6-diaminoheptanedioate-D-alanine + ATP + UDP-N-acetylmuramate → ADP + H+ + Phosphate + UDP-N-acetylmuramoyl-L-alanyl-D-gamma-glutamyl-meso-2,6-diaminopimelate-D-alanine  (cytosol)
   Genes: k141_90_105

23. UDP-N-acetylmuramoyl-L-alanyl-D-gamma-glutamyl-meso-2,6-diaminopimelate-D-alanine L,D-carboxypeptidase
   H2O + UDP-N-acetylmuramoyl-L-alanyl-D-gamma-glutamyl-meso-2,6-diaminopimelate-D-alanine → D-Alanine + UDP-N-acetylmuramoyl-L-alanyl-D-gamma-glutamyl-meso-2,6-diaminopimelate  (cytosol)
   Genes: k141_74_74

24. N-Acetyl-D-glucosamine(anhydrous)N-Acetylmuramyl-tetrapeptide L,D-carboxypeptidase
   N-Acetyl-D-glucosamine(anhydrous)N-Acetylmuramyl-tetrapeptide + H2O → D-Alanine + N-Acetyl-D-glucosamine(anhydrous)N-Acetylmuramyl-tripeptide  (cytosol)
   Genes: k141_74_74

25. N-Acetyl-D-glucosamine(anhydrous)N-Acetylmuramyl-tetrapeptide beta -1,4-N-acetylglucosaminidase
   N-Acetyl-D-glucosamine(anhydrous)N-Acetylmuramyl-tetrapeptide + H2O → N-Acetyl-D-glucosamine + 1,6-anhydrous-N-Acetylmuramyl-tetrapeptide  (cytosol)
   Genes: k141_26_84 or k141_66_53

26. Anhydrous-N-Acetylmuramyl-tetrapeptide amidase
   1,6-anhydrous-N-Acetylmuramyl-tetrapeptide + H2O → L-alanine-D-glutamate-meso-2,6-diaminoheptanedioate-D-alanine + 1,6-anhydrous-N-Acetylmuramate  (cytosol)
   Genes: k141_70_183

27. Anhydrous-N-Acetylmuramyl-tetrapeptide L,D-carboxypeptidase
   1,6-anhydrous-N-Acetylmuramyl-tetrapeptide + H2O → D-Alanine + 1,6-anhydrous-N-Acetylmuramyl-tripeptide  (cytosol)
   Genes: k141_74_74

28. Murein D,D-endopeptidase (murein5px4p) (periplasm)
   H2O + Two disacharide linked murein units, pentapeptide crosslinked tetrapeptide (A2pm->D-ala) (middle of chain) → Two linked disacharide pentapeptide and tetrapeptide murein units (uncrosslinked, middle of chain)  (periplasm)
   Genes: k141_55_55 or k141_56_95 or k141_61_182

29. Murein D,D-endopeptidase (murein4px4px4p) (periplasm)
   H2O + Three disacharide linked murein units (tetrapeptide crosslinked tetrapeptide (A2pm->D-ala) & tetrapeptide corsslinked tetrapeptide (A2pm->D-ala)) (middle of chain) → Three disacharide linked murein units (tetrapeptide crosslinked tetrapeptide (A2pm->D-ala), one uncrosslinked tetrapaptide) (middle of chain)  (periplasm)
   Genes: k141_55_55 or k141_56_95 or k141_61_182

30. Murein lytic transglycosylase (murein4px4p4p) (periplasm)
   Three disacharide linked murein units (tetrapeptide crosslinked tetrapeptide (A2pm->D-ala), one uncrosslinked tetrapaptide) (middle of chain) → N-Acetyl-D-glucosamine(anhydrous)N-Acetylmuramyl-tetrapeptide + Two disacharide linked murein units, tetrapeptide corsslinked tetrapeptide (A2pm->D-ala) (middle of chain)  (periplasm)
   Genes: k141_53_50 or k141_61_185 or k141_7_9

31. Murein D,D-endopeptidase (murein4px4p) (periplasm)
   H2O + Two disacharide linked murein units, tetrapeptide corsslinked tetrapeptide (A2pm->D-ala) (middle of chain) → Two linked disacharide tetrapeptide murein units (uncrosslinked, middle of chain)  (periplasm)
   Genes: k141_55_55 or k141_56_95 or k141_61_182

32. Murein lytic transglycosylase (murein4p4p) (periplasm)
   Two linked disacharide tetrapeptide murein units (uncrosslinked, middle of chain) → 2 N-Acetyl-D-glucosamine(anhydrous)N-Acetylmuramyl-tetrapeptide  (periplasm)
   Genes: k141_53_50 or k141_61_185 or k141_7_9

33. Murein L,D-endopeptidase (murein3px3p) (periplasm)
   H2O + Two disacharide linked murein units, tripeptide crosslinked tripeptide (A2pm->A2pm) (middle of chain) → Two linked disacharide tripeptide murein units (uncrosslinked, middle of chain)  (periplasm)
   Genes: k141_26_39 or k141_61_182 or k141_87_76

34. Murein lytic transglycosylase (murein3p3p) (periplasm)
   Two linked disacharide tripeptide murein units (uncrosslinked, middle of chain) → 2 N-Acetyl-D-glucosamine(anhydrous)N-Acetylmuramyl-tripeptide  (periplasm)
   Genes: k141_53_50 or k141_61_185 or k141_7_9

35. Murein L,D-endopeptidase (murein5px3p) (periplasm)
   H2O + Two disacharide linked murein units, pentapeptide corsslinked tripeptide (A2pm->A2pm) (middle of chain) → Two linked disacharide pentapeptide and tripeptide murein units (uncrosslinked, middle of chain)  (periplasm)
   Genes: k141_26_39 or k141_61_182 or k141_87_76

Genes: k141_74_74, k141_55_55, k141_70_183, k141_26_84, k141_66_53, k141_26_132, k141_26_218, k141_108_118, k141_61_199, k141_56_95, k141_61_182, k141_26_39, k141_87_76, k141_53_50, k141_61_185, k141_7_9, k141_90_105